P. pastoris model iMT1026 v3 (ymorningrock/ferulic-acid-tolerance): Transport, Vacuolar
Organism: Komagataella phaffii GS115
31 reactions and 11 genes.

reaction | equation | compartment | EC | gene rule | PMID
GLUt7: L-glutamate transport out via proton symport, vacuolar | H+ [vacuole] + L-Glutamate [vacuole] → H+ [cytosol] + L-Glutamate [cytosol] | several | - | PAS_chr2-2_0160 | -
TCHOLAabcv: Taurcholate via ABC system (vacuolar) | H2O [vacuole] + ATP [vacuole] + taurocholic acid [cytosol] → Phosphate [vacuole] + H+ [vacuole] + ADP [vacuole] + taurocholic acid [vacuole] | several | - | PAS_chr1-1_0220 | -
DHAtv: Dihydroxyacetone transport via facilitated diffusion | Dihydroxyacetone [vacuole] ⇌ Dihydroxyacetone [cytosol] | several | - | - | -
GTPGDPtv: GDP-GTP transport into vacuole | GDP [cytosol] + GTP [vacuole] ⇌ GTP [cytosol] + GDP [vacuole] | several | - | - | -
MANtv: Mannose transport | D-Mannose [vacuole] ⇌ D-Mannose [cytosol] | several | - | - | -
GTPtv: GTP transport into vacuole via diffusion | GTP [cytosol] ⇌ GTP [vacuole] | several | - | - | -
DHAPtv: Dihydroxyacetone phosphotransferase | Dihydroxyacetone phosphate [cytosol] → Dihydroxyacetone phosphate [vacuole] | several | - | - | -
PItv: Inorganic phosphate exchange, diffusion | H+ [cytosol] + Phosphate [cytosol] ⇌ Phosphate [vacuole] + H+ [vacuole] | several | - | PAS_chr3_0495 | -
PStv_PP: phosphatidylserine vacuolar transport, yeast-specific | phosphatidylserine, yeast-specific [cytosol] ⇌ phosphatidylserine, yeast-specific [vacuole] | several | - | - | -
PEtv_PP: phosphatidylethanolamine vacuolar transport, yeast-specific | phosphatidylethanolamine, yeast-specific [cytosol] ⇌ phosphatidylethanolamine, yeast-specific [vacuole] | several | - | - | -
CO2tv: CO2 vacuolar transport | CO2 [cytosol] ⇌ CO2 [vacuole] | several | - | - | -
GLCtv: glucose transport, vacuolar | D-Glucose [cytosol] ⇌ D-Glucose [vacuole] | several | - | - | -
H2Otv: H2O transport, vacuolar | H2O [cytosol] ⇌ H2O [vacuole] | several | - | - | -
TREt2v: trehalose vacuolar transport via proton symport | H+ [cytosol] + Trehalose [cytosol] ⇌ Trehalose [vacuole] + H+ [vacuole] | several | - | - | -
HISt6: L-histidine transport in via proton antiport (vacuolar) | L-Histidine [cytosol] + H+ [vacuole] → H+ [cytosol] + L-Histidine [vacuole] | several | - | PAS_chr3_0519 or PAS_chr1-3_0206 or PAS_chr3_1201 | -
LCYSTintv: L-cystine transport via proton symport (vacuolar) | H+ [vacuole] + L-Cystine [vacuole] → H+ [cytosol] + L-Cystine [cytosol] | several | - | PAS_chr3_0821 or PAS_chr3_0226 | -
LYSt6: L-lysine transport in via proton antiport (vacuolar) | L-Lysine [cytosol] + H+ [vacuole] → H+ [cytosol] + L-Lysine [vacuole] | several | - | PAS_chr3_0519 or PAS_chr1-3_0206 or PAS_chr3_1201 | -
GLCNtv: Glycogen vacuolar 'transport' via autophagy | Glycogen [cytosol] → Glycogen [vacuole] | several | - | - | -
ARGt6: L-arginine transport in via proton antiport (vacuolar) | L-Arginine [cytosol] + H+ [vacuole] → H+ [cytosol] + L-Arginine [vacuole] | several | - | PAS_chr3_0519 | -
ASPt7: L-aspartate transport out via proton symport, vacuolar | H+ [vacuole] + L-Aspartate [vacuole] → H+ [cytosol] + L-Aspartate [cytosol] | several | - | PAS_chr2-2_0160 | -
GTHRDabcv: Reduced glutathione via ABC system (vacuolar) | H2O [vacuole] + Reduced glutathione [cytosol] + ATP [vacuole] → Phosphate [vacuole] + H+ [vacuole] + ADP [vacuole] + Reduced glutathione [vacuole] | several | - | PAS_chr1-4_0619 | -
ASNt6: L-asparagine transport in via proton antiport (vacuolar) | L-Asparagine [cytosol] + H+ [vacuole] → H+ [cytosol] + L-Asparagine [vacuole] | several | - | PAS_chr3_0226 | -
ASNt7: L-asparagine transport out via proton symport, vacuolar | H+ [vacuole] + L-Asparagine [vacuole] → H+ [cytosol] + L-Asparagine [cytosol] | several | - | PAS_chr3_0295 or PAS_chr2-2_0343 or PAS_chr3_0226 | -
GLNt6: L-glutamine transport in via proton antiport (vacuolar) | L-Glutamine [cytosol] + H+ [vacuole] → H+ [cytosol] + L-Glutamine [vacuole] | several | - | PAS_chr3_0226 | -
GLNt7: L-glutamine transport out via proton symport, vacuolar | H+ [vacuole] + L-Glutamine [vacuole] → H+ [cytosol] + L-Glutamine [cytosol] | several | - | PAS_chr3_0295 or PAS_chr2-2_0343 or PAS_chr3_0226 or PAS_chr2-2_0160 | -
ILEt6: L-isoleucine transport in via proton antiport (vacuolar) | H+ [vacuole] + L-Isoleucine [cytosol] → H+ [cytosol] + L-Isoleucine [vacuole] | several | - | PAS_chr3_0226 | -
ILEt7: L-isoleucine transport out via proton symport, vacuolar | H+ [vacuole] + L-Isoleucine [vacuole] → H+ [cytosol] + L-Isoleucine [cytosol] | several | - | PAS_chr3_0295 or PAS_chr2-2_0343 or PAS_chr3_0226 | -
LEUt6: L-leucine transport in via proton antiport (vacuolar) | L-Leucine [cytosol] + H+ [vacuole] → H+ [cytosol] + L-Leucine [vacuole] | several | - | PAS_chr3_0226 | -
LEUt7: L-leucine transport out via proton symport, vacuolar | H+ [vacuole] + L-Leucine [vacuole] → H+ [cytosol] + L-Leucine [cytosol] | several | - | PAS_chr3_0295 or PAS_chr2-2_0343 | -
TYRt6: L-tyrosine transport in via proton antiport (vacuolar) | L-Tyrosine [cytosol] + H+ [vacuole] → H+ [cytosol] + L-Tyrosine [vacuole] | several | - | PAS_chr3_0519 or PAS_chr3_0226 or PAS_chr3_1201 | -
TYRt7: L-tyrosine transport out via proton symport, vacuolar | H+ [vacuole] + L-Tyrosine [vacuole] → H+ [cytosol] + L-Tyrosine [cytosol] | several | - | PAS_chr3_0295 or PAS_chr2-2_0343 | -

Genes: PAS_chr3_0226, PAS_chr2-2_0160, PAS_chr1-1_0220, PAS_chr3_0495, PAS_chr3_0519, PAS_chr1-3_0206, PAS_chr3_1201, PAS_chr3_0295, PAS_chr2-2_0343, PAS_chr3_0821, PAS_chr1-4_0619